KBase model GCF_000961095.1: Transport, Vacuolar
Organism: Paenibacillus beijingensis
3 reactions and 3 genes.
The model file names no subsystems; reactions are grouped by the subsystem or pathway that their identifiers have in BiGG, VMH, KEGG or MetaCyc, so a group may be only a fragment of its pathway.

reaction | equation | compartment | EC | gene rule | PMID
H2Ot5 | H2O [cytosol] => H2O [extracellular space] | several | - | - | -
GLUt2 | L-Glutamate [extracellular space] + H+ [extracellular space] <=> L-Glutamate [cytosol] + H+ [cytosol] | several | - | VN24_RS16610 and VN24_RS02290 | -
L-lysine transport out via proton antiport reversible | L-Lysine [cytosol] + H+ [extracellular space] <=> L-Lysine [extracellular space] + H+ [cytosol] | several | - | VN24_RS18575 | -